One subsystem of Automatically generated model for Zebrafish-Full-wt - Zebrafish-Full-wt (SimonLammmm/ad-pd-retinoid), a genome-scale metabolic model of an organism or community that the file does not name: 9 reactions.
The model file names no subsystems; reactions are grouped by the subsystem or pathway that their identifiers have in BiGG, VMH, KEGG or MetaCyc, so a group may be only a fragment of its pathway.

reaction | equation | compartment | EC | gene rule | PMID
trans-Oct-2-enoyl-CoA reductase [mitochondrial inner membrane] | Nicotinamide adenine dinucleotide phosphate + Octanoyl-CoA (n-C8:0CoA) -> Nicotinamide adenine dinucleotide phosphate - reduced + H+ + Trans-Oct-2-enoyl-CoA | mitochondrial matrix | 1.3.1.38 | - | -
(S)-Hydroxyoctanoyl-CoA hydro-lyase [mitochondria] | (S)-3-Hydroxyoctanoyl-CoA <-> H2O + Trans-Oct-2-enoyl-CoA | mitochondrial matrix | 4.2.1.17 | - | -
trans-Tetradec-2-enoyl-CoA reductase [mitochondrial inner membrane] | Nicotinamide adenine dinucleotide phosphate [mitochondrial matrix] + Tetradecanoyl-CoA (n-C14:0CoA) [membrane] -> Nicotinamide adenine dinucleotide phosphate - reduced [mitochondrial matrix] + H+ [mitochondrial matrix] + Trans-Tetradec-2-enoyl-CoA [membrane] | several | 1.3.1.38 | - | -
(S)-3-Hydroxytetradecanoyl-CoA hydro-lyase [mitochondria] | (S)-3-Hydroxytetradecanoyl-CoA [mitochondrial matrix] <-> H2O [mitochondrial matrix] + Trans-Tetradec-2-enoyl-CoA [membrane] | several | 4.2.1.17 | - | -
(S)-3-Hydroxyhexadecanoyl-CoA:NAD+ oxidoreductase [mitochondria] | Nicotinamide adenine dinucleotide + (S)-3-Hydroxyhexadecanoyl-CoA <-> Nicotinamide adenine dinucleotide - reduced + H+ + 3-Oxohexadecanoyl-CoA | mitochondrial matrix | 1.1.1.35, 1.1.1.211 | - | -
(S)-3-Hydroxyhexadecanoyl-CoA hydro-lyase [mitochondria] | (S)-3-Hydroxyhexadecanoyl-CoA <-> H2O + Trans-Hexadec-2-enoyl-CoA | mitochondrial matrix | 4.2.1.17 | - | -
(S)-hydroxyoctanoyl-CoA:NAD+ oxidoreductase [mitochondria] | Nicotinamide adenine dinucleotide + (S)-3-Hydroxyoctanoyl-CoA <-> Nicotinamide adenine dinucleotide - reduced + H+ + 3-Oxooctanoyl-CoA | mitochondrial matrix | 1.1.1.35, 1.1.1.211 | - | -
(S)-hydroxyhexanoyl-CoA:NAD+ oxidoreductase [mitochondria] | Nicotinamide adenine dinucleotide + (S)-3-Hydroxyhexanoyl-CoA <-> Nicotinamide adenine dinucleotide - reduced + H+ + 3-Oxohexanoyl-CoA | mitochondrial matrix | 1.1.1.35, 1.1.1.211 | - | -
(S)-Hydroxyhexanoyl-CoA hydro-lyase [mitochondria] | (S)-3-Hydroxyhexanoyl-CoA <-> H2O + Trans-Hex-2-enoyl-CoA | mitochondrial matrix | 4.2.1.17 | - | -

Subsystem: Fatty acid elongation in mitochondria